blankName (saracardoso/Metabolic_Models): Transport reactions (part 21 of 22)
Organism: Homo sapiens
4034 reactions and 586 genes.

3790. Transport of 15-Hydroxy- (8Z, 11Z, 13E)-Eicosatrienoate, Active
   ATP [cytosol] + H2O [cytosol] + 15(S)-HETrE [extracellular] -> 15(S)-HETrE [cytosol] + ADP [cytosol] + H+ [cytosol] + Pi [cytosol]
   Genes: SLC27A5 or SLC27A6 or SLC27A1 or SLC27A2 or SLC27A3 or SLC27A4
   Evidence: PMID 16868315, 17901542, 16357361, 17495600 Closed in the default model.

3791. Transport of 15(S)-HEPE, Active Transport
   15(S)-HEPE [cytosol] + ATP [cytosol] + H2O [cytosol] -> ADP [cytosol] + H+ [cytosol] + Pi [cytosol] + 15(S)-HEPE [extracellular]
   Evidence: PMID 24653705, 9831619, 5555776, 23104810

3792. Transport of 15(S)-HEPE, Diffusion
   15(S)-HEPE [extracellular] -> 15(S)-HEPE [cytosol]
   Evidence: PMID 17494091, 17164132, 8593700 Closed in the default model.

3793. Transport of 14, 15-DIHETE, Active Transport
   14,15-DiHETE [cytosol] + ATP [cytosol] + H2O [cytosol] -> ADP [cytosol] + H+ [cytosol] + Pi [cytosol] + 14,15-DiHETE [extracellular]
   Evidence: PMID 24653705, 9831619, 5555776, 23104810

3794. Transport of 14, 15-DIHETE, Diffusion
   14,15-DiHETE [extracellular] -> 14,15-DiHETE [cytosol]
   Evidence: PMID 17494091, 17164132, 8593700 Closed in the default model.

3795. Malonate Transport, Antiport with Chloride
   chloride [extracellular] + malonate [cytosol] -> chloride [cytosol] + malonate [extracellular]
   Evidence: PMID 3627105 Closed in the default model.

3796. Secretion of P-Cresol Sulfate
   P-Cresol Sulfate [cytosol] -> P-Cresol Sulfate [extracellular]
   Evidence: PMID 21343587

3797. Uptake of P-Cresol Sulfate
   P-Cresol Sulfate [extracellular] -> P-Cresol Sulfate [cytosol]
   Evidence: PMID 21343587 Closed in the default model.

3798. 3-Hydroxycinnamic Acid Uptake
   3-Hydroxycinnamic Acid [extracellular] -> 3-Hydroxycinnamic Acid [cytosol]
   Evidence: PMID 12904817 Closed in the default model.

3799. 3-Hydroxycinanmic Acid Secretion
   3-Hydroxycinnamic Acid [cytosol] -> 3-Hydroxycinnamic Acid [extracellular]
   Evidence: PMID 12904817 Closed in the default model.

3800. 3-Hydroxyphenylpropionic Acid Uptake
   3-Hydroxyphenylpropionic Acid (3-Hppa) [extracellular] -> 3-Hydroxyphenylpropionic Acid (3-Hppa) [cytosol]
   Evidence: PMID 12904817, 12663291 Closed in the default model.

3801. 3-Hydroxyphenylpropionic Acid Secretion
   3-Hydroxyphenylpropionic Acid (3-Hppa) [cytosol] -> 3-Hydroxyphenylpropionic Acid (3-Hppa) [extracellular]
   Evidence: PMID 12904817, 12663291 Closed in the default model.

3802. Transport of L-Normetanephrine
   normetanephrine [extracellular] -> normetanephrine [cytosol]
   Evidence: PMID 24870542 Closed in the default model.

3803. L-Normetanephrine Seceretion via Secretory Vesicle (ATP Driven)
   2 ATP [cytosol] + 2 H2O [cytosol] + 3 normetanephrine [cytosol] -> 2 ADP [cytosol] + 2 H+ [cytosol] + 2 Pi [cytosol] + 3 normetanephrine [extracellular]
   Evidence: PMID 21749716
   MetaNetX MNXR102002

3804. N-Acetylneuraminate Proton Symport, EC 3.1.4.12
   H+ [extracellular] + N-acetylneuraminate [extracellular] -> H+ [cytosol] + N-acetylneuraminate [cytosol]
   Evidence: PMID 21749716
   Rhea 28989, 28987; MetaNetX MNXR95291 Closed in the default model.

3805. N-Acetylneuraminate Export
   N-acetylneuraminate [cytosol] -> N-acetylneuraminate [extracellular]
   Evidence: PMID 25901891
   Rhea 28992, 28991

3806. Transport of 1-Phosphatidyl-1D-Myo-Inositol
   PI pool [cytosol] -> PI pool [extracellular]
   Evidence: PMID 8145081 Closed in the default model.

3807. Transport of 1-Phosphatidyl-1D-Myo-Inositol, Vescicular, EC 3.6.3.44, 3.6.3.1
   PI pool [extracellular] -> PI pool [cytosol]
   Evidence: PMID 10856719

3808. Transport of 1-Palmitoylglycerophosphoinositol
   1-Palmitoylglycerophosphoinositol [cytosol] -> 1-Palmitoylglycerophosphoinositol [extracellular]
   Evidence: PMID 8145081 Closed in the default model.

3809. Transport of 1-Palmitoylglycerophosphoinositol, Vescicular
   1-Palmitoylglycerophosphoinositol [extracellular] -> 1-Palmitoylglycerophosphoinositol [cytosol]
   Evidence: PMID 10856719 Closed in the default model.

3810. Transport of 1-Arachidonoylglycerophosphoinositol
   1-Arachidonoylglycerophosphoinositol [cytosol] -> 1-Arachidonoylglycerophosphoinositol [extracellular]
   Evidence: PMID 8145081 Closed in the default model.

3811. Transport of 1-Arachidonoylglycerophosphoinositol, Vescicular
   1-Arachidonoylglycerophosphoinositol [extracellular] -> 1-Arachidonoylglycerophosphoinositol [cytosol]
   Evidence: PMID 10856719 Closed in the default model.

3812. Transport of 1-Stearoylglycerophosphoinositol
   1-Stearoylglycerophosphoinositol [cytosol] -> 1-Stearoylglycerophosphoinositol [extracellular]
   Evidence: PMID 8145081 Closed in the default model.

3813. Transport of 1-Stearoylglycerophosphoinositol, Vescicular
   1-Stearoylglycerophosphoinositol [extracellular] -> 1-Stearoylglycerophosphoinositol [cytosol]
   Evidence: PMID 10856719 Closed in the default model.

3814. Transport of 1-Docosahexenoylglycerophosphocholine (Delta 4, 7, 10, 13, 16, 19), Sn1-Lpc (22:6), EC 3.6.3.44, 3.6.3.1
   ATP [cytosol] + H2O [cytosol] + 1-Docosahexenoylglycerophosphocholine (Delta 4, 7, 10, 13, 16, 19), Sn1-Lpc (22:6) [cytosol] -> ADP [cytosol] + H+ [cytosol] + Pi [cytosol] + 1-Docosahexenoylglycerophosphocholine (Delta 4, 7, 10, 13, 16, 19), Sn1-Lpc (22:6) [extracellular]
   Genes: ABCB4 or ATP8B1 or ATP8B2 or ABCA1 or ATP10A
   Evidence: PMID 9070263, 11355874, 25947375 Closed in the default model.

3815. Transport of 1-Docosahexenoylglycerophosphocholine (Delta 4, 7, 10, 13, 16, 19), Sn1-Lpc (22:6), Vescicular, EC 3.6.3.44, 3.6.3.1
   1-Docosahexenoylglycerophosphocholine (Delta 4, 7, 10, 13, 16, 19), Sn1-Lpc (22:6) [extracellular] -> 1-Docosahexenoylglycerophosphocholine (Delta 4, 7, 10, 13, 16, 19), Sn1-Lpc (22:6) [cytosol]
   Evidence: PMID 10856719 Closed in the default model.

3816. Transport of 2-Linoleoylglycerophosphocholine, EC 3.6.3.44, 3.6.3.1
   ATP [cytosol] + H2O [cytosol] + 2-Linoleoylglycerophosphocholine [cytosol] -> ADP [cytosol] + H+ [cytosol] + Pi [cytosol] + 2-Linoleoylglycerophosphocholine [extracellular]
   Genes: ABCB4 or ATP8B1 or ATP8B2 or ABCA1 or ATP10A
   Evidence: PMID 9070263, 11355874, 25947375 Closed in the default model.

3817. Transport of 2-Linoleoylglycerophosphocholine, Vescicular
   2-Linoleoylglycerophosphocholine [extracellular] -> 2-Linoleoylglycerophosphocholine [cytosol]
   Evidence: PMID 10856719 Closed in the default model.

3818. Transport of 2-Oleoylglycerophosphocholine, EC 3.6.3.44, 3.6.3.1
   ATP [cytosol] + H2O [cytosol] + 2-Oleoylglycerophosphocholine [cytosol] -> ADP [cytosol] + H+ [cytosol] + Pi [cytosol] + 2-Oleoylglycerophosphocholine [extracellular]
   Genes: ABCB4 or ATP8B1 or ATP8B2 or ABCA1 or ATP10A
   Evidence: PMID 9070263, 11355874, 25947375 Closed in the default model.

3819. Transport of 2-Oleoylglycerophosphocholine, Vescicular
   2-Oleoylglycerophosphocholine [extracellular] -> 2-Oleoylglycerophosphocholine [cytosol]
   Evidence: PMID 10856719 Closed in the default model.

3820. Transport of 2-Stearoylglycerophosphocholine, EC 3.6.3.44, 3.6.3.1
   ATP [cytosol] + H2O [cytosol] + 2-Stearoylglycerophosphocholine [cytosol] -> ADP [cytosol] + H+ [cytosol] + Pi [cytosol] + 2-Stearoylglycerophosphocholine [extracellular]
   Genes: ABCB4 or ATP8B1 or ATP8B2 or ABCA1 or ATP10A
   Evidence: PMID 9070263, 11355874, 25947375 Closed in the default model.

3821. Transport of 2-Stearoylglycerophosphocholine, Vescicular
   2-Stearoylglycerophosphocholine [extracellular] -> 2-Stearoylglycerophosphocholine [cytosol]
   Evidence: PMID 10856719 Closed in the default model.

3822. Transport of 1-Arachidonoyl-Glycero-3-Phosphocholine, EC 3.6.3.44, 3.6.3.1
   ATP [cytosol] + H2O [cytosol] + 1-Arachidonoyl-Glycero-3-Phosphocholine [cytosol] -> ADP [cytosol] + H+ [cytosol] + Pi [cytosol] + 1-Arachidonoyl-Glycero-3-Phosphocholine [extracellular]
   Genes: ABCB4 or ATP8B1 or ATP8B2 or ABCA1 or ATP10A
   Evidence: PMID 9070263, 11355874, 25947375 Closed in the default model.

3823. Transport of 1-Arachidonoyl-Glycero-3-Phosphocholine, Vescicular
   1-Arachidonoyl-Glycero-3-Phosphocholine [extracellular] -> 1-Arachidonoyl-Glycero-3-Phosphocholine [cytosol]
   Evidence: PMID 10856719 Closed in the default model.

3824. Transport of 1-Docosahexaenoylglycerophosphocholine, EC 3.6.3.44, 3.6.3.1
   ATP [cytosol] + H2O [cytosol] + 1-Docosahexaenoylglycerophosphocholine [cytosol] -> ADP [cytosol] + H+ [cytosol] + Pi [cytosol] + 1-Docosahexaenoylglycerophosphocholine [extracellular]
   Genes: ABCB4 or ATP8B1 or ATP8B2 or ABCA1 or ATP10A
   Evidence: PMID 9070263, 11355874, 25947375 Closed in the default model.

3825. Transport of 1-Docosahexaenoylglycerophosphocholine, Vescicular
   1-Docosahexaenoylglycerophosphocholine [extracellular] -> 1-Docosahexaenoylglycerophosphocholine [cytosol]
   Evidence: PMID 10856719 Closed in the default model.

3826. Transport of 1-Eicosadienoylglycerophosphocholine (Delta 11, 14), EC 3.6.3.44, 3.6.3.1
   ATP [cytosol] + H2O [cytosol] + 1-Eicosadienoylglycerophosphocholine (Delta 11,14) [cytosol] -> ADP [cytosol] + H+ [cytosol] + Pi [cytosol] + 1-Eicosadienoylglycerophosphocholine (Delta 11,14) [extracellular]
   Genes: ABCB4 or ATP8B1 or ATP8B2 or ABCA1 or ATP10A
   Evidence: PMID 9070263, 11355874, 25947375 Closed in the default model.

3827. Transport of 1-Eicosadienoylglycerophosphocholine (Delta 11, 14), Vescicular
   1-Eicosadienoylglycerophosphocholine (Delta 11,14) [extracellular] -> 1-Eicosadienoylglycerophosphocholine (Delta 11,14) [cytosol]
   Evidence: PMID 10856719 Closed in the default model.

3828. Transport of 1-Eicosatrienoylglycerophosphocholine (Delta 11, 14, 17), EC 3.6.3.44, 3.6.3.1
   ATP [cytosol] + H2O [cytosol] + 1-Eicosatrienoylglycerophosphocholine (Delta 11, 14, 17) [cytosol] -> ADP [cytosol] + H+ [cytosol] + Pi [cytosol] + 1-Eicosatrienoylglycerophosphocholine (Delta 11, 14, 17) [extracellular]
   Genes: ABCB4 or ATP8B1 or ATP8B2 or ABCA1 or ATP10A
   Evidence: PMID 9070263, 11355874, 25947375 Closed in the default model.

3829. Transport of 1-Eicosatrienoylglycerophosphocholine (Delta 11, 14, 17), Vescicular
   1-Eicosatrienoylglycerophosphocholine (Delta 11, 14, 17) [extracellular] -> 1-Eicosatrienoylglycerophosphocholine (Delta 11, 14, 17) [cytosol]
   Evidence: PMID 10856719 Closed in the default model.

3830. Transport of 1-Heptadecanoylglycerophosphocholine, EC 3.6.3.44, 3.6.3.1
   ATP [cytosol] + H2O [cytosol] + 1-Heptadecanoylglycerophosphocholine [cytosol] -> ADP [cytosol] + H+ [cytosol] + Pi [cytosol] + 1-Heptadecanoylglycerophosphocholine [extracellular]
   Genes: ABCB4 or ATP8B1 or ATP8B2 or ABCA1 or ATP10A
   Evidence: PMID 9070263, 11355874, 25947375 Closed in the default model.

3831. Transport of 1-Heptadecanoylglycerophosphocholine, Vescicular
   1-Heptadecanoylglycerophosphocholine [extracellular] -> 1-Heptadecanoylglycerophosphocholine [cytosol]
   Evidence: PMID 10856719 Closed in the default model.

3832. Transport of 1-Linoleoylglycerophosphocholine (Delta 9, 12), EC 3.6.3.44, 3.6.3.1
   ATP [cytosol] + H2O [cytosol] + 1-Linoleoylglycerophosphocholine (Delta 9,12) [cytosol] -> ADP [cytosol] + H+ [cytosol] + Pi [cytosol] + 1-Linoleoylglycerophosphocholine (Delta 9,12) [extracellular]
   Genes: ABCB4 or ATP8B1 or ATP8B2 or ABCA1 or ATP10A
   Evidence: PMID 9070263, 11355874, 25947375 Closed in the default model.

3833. Transport of 1-Linoleoylglycerophosphocholine (Delta 9, 12), Vescicular, EC 3.6.3.44, 3.6.3.1
   1-Linoleoylglycerophosphocholine (Delta 9,12) [extracellular] -> 1-Linoleoylglycerophosphocholine (Delta 9,12) [cytosol]
   Evidence: PMID 10856719 Closed in the default model.

3834. Transport of 1-Myristoylglycerophosphocholine, EC 3.6.3.44, 3.6.3.1
   ATP [cytosol] + H2O [cytosol] + 1-Myristoylglycerophosphocholine [cytosol] -> ADP [cytosol] + H+ [cytosol] + Pi [cytosol] + 1-Myristoylglycerophosphocholine [extracellular]
   Genes: ABCB4 or ATP8B1 or ATP8B2 or ABCA1 or ATP10A
   Evidence: PMID 9070263, 11355874, 25947375 Closed in the default model.

3835. Transport of 1-Myristoylglycerophosphocholine, Vescicular
   1-Myristoylglycerophosphocholine [extracellular] -> 1-Myristoylglycerophosphocholine [cytosol]
   Evidence: PMID 10856719 Closed in the default model.

3836. Transport of 1-Pentadecanoylglycerophosphocholine, Sn1-Lpc (15:0), EC 3.6.3.44, 3.6.3.1
   ATP [cytosol] + H2O [cytosol] + 1-Pentadecanoylglycerophosphocholine, Sn1-Lpc (15:0) [cytosol] -> ADP [cytosol] + H+ [cytosol] + Pi [cytosol] + 1-Pentadecanoylglycerophosphocholine, Sn1-Lpc (15:0) [extracellular]
   Genes: ABCB4 or ATP8B1 or ATP8B2 or ABCA1 or ATP10A
   Evidence: PMID 9070263, 11355874, 25947375 Closed in the default model.

3837. Transport of 1-Pentadecanoylglycerophosphocholine, Sn1-Lpc (15:0), Vescicular
   1-Pentadecanoylglycerophosphocholine, Sn1-Lpc (15:0) [extracellular] -> 1-Pentadecanoylglycerophosphocholine, Sn1-Lpc (15:0) [cytosol]
   Evidence: PMID 10856719 Closed in the default model.

3838. Transport of 1-Octadeca-Trienoylglycerophosphocholine, Sn1-Lpc (18:3, Delta 9, 12, 15), EC 3.6.3.44, 3.6.3.1
   ATP [cytosol] + H2O [cytosol] + 1-Octadeca-Trienoylglycerophosphocholine, Sn1-Lpc (18:3, Delta 9, 12, 15) [cytosol] -> ADP [cytosol] + H+ [cytosol] + Pi [cytosol] + 1-Octadeca-Trienoylglycerophosphocholine, Sn1-Lpc (18:3, Delta 9, 12, 15) [extracellular]
   Genes: ABCB4 or ATP8B1 or ATP8B2 or ABCA1 or ATP10A
   Evidence: PMID 9070263, 11355874, 25947375 Closed in the default model.

3839. Transport of 1-Octadeca-Trienoylglycerophosphocholine, Sn1-Lpc (18:3, Delta 9, 12, 15), Vescicular
   1-Octadeca-Trienoylglycerophosphocholine, Sn1-Lpc (18:3, Delta 9, 12, 15) [extracellular] -> 1-Octadeca-Trienoylglycerophosphocholine, Sn1-Lpc (18:3, Delta 9, 12, 15) [cytosol]
   Evidence: PMID 10856719 Closed in the default model.

3840. Transport of 1-Octadeca-Trienoylglycerophosphocholine, Sn1-Lpc (18:3, Delta 6, 9, 12), EC 3.6.3.44, 3.6.3.1
   ATP [cytosol] + H2O [cytosol] + 1-Octadeca-Trienoylglycerophosphocholine, Sn1-Lpc (18:3, Delta 6, 9, 12) [cytosol] -> ADP [cytosol] + H+ [cytosol] + Pi [cytosol] + 1-Octadeca-Trienoylglycerophosphocholine, Sn1-Lpc (18:3, Delta 6, 9, 12) [extracellular]
   Genes: ABCB4 or ATP8B1 or ATP8B2 or ABCA1 or ATP10A
   Evidence: PMID 9070263, 11355874, 25947375 Closed in the default model.

3841. Transport of 1-Octadeca-Trienoylglycerophosphocholine, Sn1-Lpc (18:3, Delta 6, 9, 12), Vescicular
   1-Octadeca-Trienoylglycerophosphocholine, Sn1-Lpc (18:3, Delta 6, 9, 12) [extracellular] -> 1-Octadeca-Trienoylglycerophosphocholine, Sn1-Lpc (18:3, Delta 6, 9, 12) [cytosol]
   Evidence: PMID 10856719 Closed in the default model.

3842. Transport of 1-NoNADecanoylglycerophosphocholine, Sn1-Lpc (19:0), EC 3.6.3.44, 3.6.3.1
   ATP [cytosol] + H2O [cytosol] + 1-Nonadecanoylglycerophosphocholine, Sn1-Lpc (19:0) [cytosol] -> ADP [cytosol] + H+ [cytosol] + Pi [cytosol] + 1-Nonadecanoylglycerophosphocholine, Sn1-Lpc (19:0) [extracellular]
   Genes: ABCB4 or ATP8B1 or ATP8B2 or ABCA1 or ATP10A
   Evidence: PMID 9070263, 11355874, 25947375 Closed in the default model.

3843. Transport of 1-NoNADecanoylglycerophosphocholine, Sn1-Lpc (19:0), Vescicular, EC 3.6.3.44, 3.6.3.1
   1-Nonadecanoylglycerophosphocholine, Sn1-Lpc (19:0) [extracellular] -> 1-Nonadecanoylglycerophosphocholine, Sn1-Lpc (19:0) [cytosol]
   Evidence: PMID 10856719 Closed in the default model.

3844. Transport of 1-Eicosenoylglycerophosphocholine (Delta 11) , Sn1-Lpc (20:1), EC 3.6.3.44, 3.6.3.1
   ATP [cytosol] + H2O [cytosol] + 1-Eicosenoylglycerophosphocholine (Delta 11) ,Sn1-Lpc (20:1) [cytosol] -> ADP [cytosol] + H+ [cytosol] + Pi [cytosol] + 1-Eicosenoylglycerophosphocholine (Delta 11) ,Sn1-Lpc (20:1) [extracellular]
   Genes: ABCB4 or ATP8B1 or ATP8B2 or ABCA1 or ATP10A
   Evidence: PMID 9070263, 11355874, 25947375 Closed in the default model.

3845. Transport of 1-Eicosenoylglycerophosphocholine (Delta 11) , Sn1-Lpc (20:1), Vescicular, EC 3.6.3.44, 3.6.3.1
   1-Eicosenoylglycerophosphocholine (Delta 11) ,Sn1-Lpc (20:1) [extracellular] -> 1-Eicosenoylglycerophosphocholine (Delta 11) ,Sn1-Lpc (20:1) [cytosol]
   Evidence: PMID 10856719 Closed in the default model.

3846. Transport of 1-Dihomo-Linolenoylglycerophosphocholine (20:3, Delta 8, 11, 14), Lysopc A C20:3, EC 3.6.3.44, 3.6.3.1
   ATP [cytosol] + H2O [cytosol] + 1-Dihomo-Linolenoylglycerophosphocholine (20:3, Delta 8, 11, 14), Lysopc A C20:3 [cytosol] -> ADP [cytosol] + H+ [cytosol] + Pi [cytosol] + 1-Dihomo-Linolenoylglycerophosphocholine (20:3, Delta 8, 11, 14), Lysopc A C20:3 [extracellular]
   Genes: ABCB4 or ATP8B1 or ATP8B2 or ABCA1 or ATP10A
   Evidence: PMID 9070263, 11355874, 25947375 Closed in the default model.

3847. Transport of 1-Dihomo-Linolenoylglycerophosphocholine (20:3, Delta 8, 11, 14), Lysopc A C20:3, Vescicular, EC 3.6.3.44, 3.6.3.1
   1-Dihomo-Linolenoylglycerophosphocholine (20:3, Delta 8, 11, 14), Lysopc A C20:3 [extracellular] -> 1-Dihomo-Linolenoylglycerophosphocholine (20:3, Delta 8, 11, 14), Lysopc A C20:3 [cytosol]
   Evidence: PMID 10856719 Closed in the default model.

3848. Transport of 1-Eicosatetraenoylglycerophosphocholine (Delta 8, 11, 14, 17), Sn1-Lpc (20:4), EC 3.6.3.44, 3.6.3.1
   ATP [cytosol] + H2O [cytosol] + 1-Eicosatetraenoylglycerophosphocholine (Delta 8, 11, 14, 17), Sn1-Lpc (20:4) [cytosol] -> ADP [cytosol] + H+ [cytosol] + Pi [cytosol] + 1-Eicosatetraenoylglycerophosphocholine (Delta 8, 11, 14, 17), Sn1-Lpc (20:4) [extracellular]
   Genes: ABCB4 or ATP8B1 or ATP8B2 or ABCA1 or ATP10A
   Evidence: PMID 9070263, 11355874, 25947375 Closed in the default model.

3849. Transport of 1-Eicosatetraenoylglycerophosphocholine (Delta 8, 11, 14, 17), Sn1-Lpc (20:4), Vescicular, EC 3.6.3.44, 3.6.3.1
   1-Eicosatetraenoylglycerophosphocholine (Delta 8, 11, 14, 17), Sn1-Lpc (20:4) [extracellular] -> 1-Eicosatetraenoylglycerophosphocholine (Delta 8, 11, 14, 17), Sn1-Lpc (20:4) [cytosol]
   Evidence: PMID 10856719 Closed in the default model.

3850. Transport of 1-Eicosapentenoylglycerophosphocholine (Delta 5, 8, 11, 14, 17), Sn1-Lpc (20:5), EC 3.6.3.44, 3.6.3.1
   ATP [cytosol] + H2O [cytosol] + 1-Eicosapentenoylglycerophosphocholine (Delta 5, 8, 11, 14, 17), Sn1-Lpc (20:5) [cytosol] -> ADP [cytosol] + H+ [cytosol] + Pi [cytosol] + 1-Eicosapentenoylglycerophosphocholine (Delta 5, 8, 11, 14, 17), Sn1-Lpc (20:5) [extracellular]
   Genes: ABCB4 or ATP8B1 or ATP8B2 or ABCA1 or ATP10A
   Evidence: PMID 9070263, 11355874, 25947375 Closed in the default model.

3851. Transport of 1-Eicosapentenoylglycerophosphocholine (Delta 5, 8, 11, 14, 17), Sn1-Lpc (20:5), Vescicular, EC 3.6.3.44, 3.6.3.1
   1-Eicosapentenoylglycerophosphocholine (Delta 5, 8, 11, 14, 17), Sn1-Lpc (20:5) [extracellular] -> 1-Eicosapentenoylglycerophosphocholine (Delta 5, 8, 11, 14, 17), Sn1-Lpc (20:5) [cytosol]
   Evidence: PMID 10856719 Closed in the default model.

3852. Transport of 1-Docosatetraenoylglycerophosphocholine (Delta 7, 10, 13, 16), Sn1-Lpc (22:4), EC 3.6.3.44, 3.6.3.1
   ATP [cytosol] + H2O [cytosol] + 1-Docosatetraenoylglycerophosphocholine (Delta 7, 10, 13, 16), Sn1-Lpc (22:4) [cytosol] -> ADP [cytosol] + H+ [cytosol] + Pi [cytosol] + 1-Docosatetraenoylglycerophosphocholine (Delta 7, 10, 13, 16), Sn1-Lpc (22:4) [extracellular]
   Genes: ABCB4 or ATP8B1 or ATP8B2 or ABCA1 or ATP10A
   Evidence: PMID 9070263, 11355874, 25947375 Closed in the default model.

3853. Transport of 1-Docosatetraenoylglycerophosphocholine (Delta 7, 10, 13, 16), Sn1-Lpc (22:4), Vescicular, EC 3.6.3.44, 3.6.3.1
   1-Docosatetraenoylglycerophosphocholine (Delta 7, 10, 13, 16), Sn1-Lpc (22:4) [extracellular] -> 1-Docosatetraenoylglycerophosphocholine (Delta 7, 10, 13, 16), Sn1-Lpc (22:4) [cytosol]
   Evidence: PMID 10856719 Closed in the default model.

3854. Transport of 1-Docosapentenoylglycerophosphocholine (Delta 7, 10, 13, 16, 19), Sn1-Lpc (22:5)-W3, EC 3.6.3.44, 3.6.3.1
   ATP [cytosol] + H2O [cytosol] + 1-Docosapentenoylglycerophosphocholine (Delta 7, 10, 13, 16, 19), Sn1-Lpc (22:5)-W3 [cytosol] -> ADP [cytosol] + H+ [cytosol] + Pi [cytosol] + 1-Docosapentenoylglycerophosphocholine (Delta 7, 10, 13, 16, 19), Sn1-Lpc (22:5)-W3 [extracellular]
   Genes: ABCB4 or ATP8B1 or ATP8B2 or ABCA1 or ATP10A
   Evidence: PMID 9070263, 11355874, 25947375 Closed in the default model.

3855. Transport of 1-Docosapentenoylglycerophosphocholine (Delta 7, 10, 13, 16, 19), Sn1-Lpc (22:5)-W3, Vescicular, EC 3.6.3.44, 3.6.3.1
   1-Docosapentenoylglycerophosphocholine (Delta 7, 10, 13, 16, 19), Sn1-Lpc (22:5)-W3 [extracellular] -> 1-Docosapentenoylglycerophosphocholine (Delta 7, 10, 13, 16, 19), Sn1-Lpc (22:5)-W3 [cytosol]
   Evidence: PMID 10856719 Closed in the default model.

3856. Transport of 1-Docosapentenoylglycerophosphocholine (Delta 4, 7, 10, 13, 16), Sn1-Lpc (22:5)-W6, EC 3.6.3.44, 3.6.3.1
   ATP [cytosol] + H2O [cytosol] + 1-Docosapentenoylglycerophosphocholine (Delta 4, 7, 10, 13, 16), Sn1-Lpc (22:5)-W6 [cytosol] -> ADP [cytosol] + H+ [cytosol] + Pi [cytosol] + 1-Docosapentenoylglycerophosphocholine (Delta 4, 7, 10, 13, 16), Sn1-Lpc (22:5)-W6 [extracellular]
   Genes: ABCB4 or ATP8B1 or ATP8B2 or ABCA1 or ATP10A
   Evidence: PMID 9070263, 11355874, 25947375 Closed in the default model.

3857. Transport of 1-Docosapentenoylglycerophosphocholine (Delta 4, 7, 10, 13, 16), Sn1-Lpc (22:5)-W6, Vescicular, EC 3.6.3.44, 3.6.3.1
   1-Docosapentenoylglycerophosphocholine (Delta 4, 7, 10, 13, 16), Sn1-Lpc (22:5)-W6 [extracellular] -> 1-Docosapentenoylglycerophosphocholine (Delta 4, 7, 10, 13, 16), Sn1-Lpc (22:5)-W6 [cytosol]
   Evidence: PMID 10856719 Closed in the default model.

3858. Transport of 1-Lignocericylglycerophosphocholine (24:0), Lysopc A C24, EC 3.6.3.44, 3.6.3.1
   ATP [cytosol] + H2O [cytosol] + 1-Lignocericylglycerophosphocholine (24:0), Lysopc A C24 [cytosol] -> ADP [cytosol] + H+ [cytosol] + Pi [cytosol] + 1-Lignocericylglycerophosphocholine (24:0), Lysopc A C24 [extracellular]
   Genes: ABCB4 or ATP8B1 or ATP8B2 or ABCA1 or ATP10A
   Evidence: PMID 9070263, 11355874, 25947375 Closed in the default model.

3859. Transport of 1-Lignocericylglycerophosphocholine (24:0), Lysopc A C24, Vescicular, EC 3.6.3.44, 3.6.3.1
   1-Lignocericylglycerophosphocholine (24:0), Lysopc A C24 [extracellular] -> 1-Lignocericylglycerophosphocholine (24:0), Lysopc A C24 [cytosol]
   Evidence: PMID 10856719 Closed in the default model.

3860. Transport of 1-Oleoylglycerophosphocholine (Delta 9), EC 3.6.3.44, 3.6.3.1
   ATP [cytosol] + H2O [cytosol] + 1-Oleoylglycerophosphocholine (Delta 9) [cytosol] -> ADP [cytosol] + H+ [cytosol] + Pi [cytosol] + 1-Oleoylglycerophosphocholine (Delta 9) [extracellular]
   Genes: ABCB4 or ATP8B1 or ATP8B2 or ABCA1 or ATP10A
   Evidence: PMID 9070263, 11355874, 25947375 Closed in the default model.

3861. Transport of 1-Oleoylglycerophosphocholine (Delta 9), Vescicular, EC 3.6.3.44, 3.6.3.1
   1-Oleoylglycerophosphocholine (Delta 9) [extracellular] -> 1-Oleoylglycerophosphocholine (Delta 9) [cytosol]
   Evidence: PMID 10856719 Closed in the default model.

3862. Transport of 1-Palmitoleoylglycerophosphocholine (Delta 9), EC 3.6.3.44, 3.6.3.1
   ATP [cytosol] + H2O [cytosol] + 1-Palmitoleoylglycerophosphocholine (Delta 9) [cytosol] -> ADP [cytosol] + H+ [cytosol] + Pi [cytosol] + 1-Palmitoleoylglycerophosphocholine (Delta 9) [extracellular]
   Genes: ABCB4 or ATP8B1 or ATP8B2 or ABCA1 or ATP10A
   Evidence: PMID 9070263, 11355874, 25947375 Closed in the default model.

3863. Transport of 1-Palmitoleoylglycerophosphocholine (Delta 9), Vescicular, EC 3.6.3.44, 3.6.3.1
   1-Palmitoleoylglycerophosphocholine (Delta 9) [extracellular] -> 1-Palmitoleoylglycerophosphocholine (Delta 9) [cytosol]
   Evidence: PMID 10856719 Closed in the default model.

3864. Transport of 1-Stearoylglycerophosphocholine, EC 3.6.3.44, 3.6.3.1
   ATP [cytosol] + H2O [cytosol] + 1-Stearoylglycerophosphocholine [cytosol] -> ADP [cytosol] + H+ [cytosol] + Pi [cytosol] + 1-Stearoylglycerophosphocholine [extracellular]
   Genes: ABCB4 or ATP8B1 or ATP8B2 or ABCA1 or ATP10A
   Evidence: PMID 9070263, 11355874, 25947375 Closed in the default model.

3865. Transport of 1-Stearoylglycerophosphocholine, Vescicular, EC 3.6.3.44, 3.6.3.1
   1-Stearoylglycerophosphocholine [extracellular] -> 1-Stearoylglycerophosphocholine [cytosol]
   Evidence: PMID 10856719 Closed in the default model.

3866. Transport of 1-Didecanoylglycerophosphoethanolamine (C12:0 Pe), EC 3.6.3.1
   ATP [cytosol] + H2O [cytosol] + 1-Didecanoylglycerophosphoethanolamine (C12:0 Pe) [cytosol] -> ADP [cytosol] + H+ [cytosol] + Pi [cytosol] + 1-Didecanoylglycerophosphoethanolamine (C12:0 Pe) [extracellular]
   Genes: ATP11A or ATP11C
   Evidence: PMID 25947375 Closed in the default model.

3867. Transport of 1-Didecanoylglycerophosphoethanolamine (C12:0 Pe), Vescicular, EC 3.6.3.44, 3.6.3.1
   1-Didecanoylglycerophosphoethanolamine (C12:0 Pe) [extracellular] -> 1-Didecanoylglycerophosphoethanolamine (C12:0 Pe) [cytosol]
   Evidence: PMID 10856719 Closed in the default model.

3868. Transport of 1-Tridecanoylglycerophosphoethanolamine (C13:0 Pe), EC 3.6.3.1
   ATP [cytosol] + H2O [cytosol] + 1-Tridecanoylglycerophosphoethanolamine (C13:0 Pe) [cytosol] -> ADP [cytosol] + H+ [cytosol] + Pi [cytosol] + 1-Tridecanoylglycerophosphoethanolamine (C13:0 Pe) [extracellular]
   Genes: ATP11A or ATP11C
   Evidence: PMID 25947375 Closed in the default model.

3869. Transport of 1-Tridecanoylglycerophosphoethanolamine (C13:0 Pe), Vescicular, EC 3.6.3.44, 3.6.3.1
   1-Tridecanoylglycerophosphoethanolamine (C13:0 Pe) [extracellular] -> 1-Tridecanoylglycerophosphoethanolamine (C13:0 Pe) [cytosol]
   Evidence: PMID 10856719 Closed in the default model.

3870. Transport of 1-Myristoylglycerophosphoethanolamine (C14:0 Pe), EC 3.6.3.1
   ATP [cytosol] + H2O [cytosol] + 1-Myristoylglycerophosphoethanolamine (C14:0 Pe) [cytosol] -> ADP [cytosol] + H+ [cytosol] + Pi [cytosol] + 1-Myristoylglycerophosphoethanolamine (C14:0 Pe) [extracellular]
   Genes: ATP11A or ATP11C
   Evidence: PMID 25947375 Closed in the default model.

3871. Transport of 1-Myristoylglycerophosphoethanolamine (C14:0 Pe), Vescicular, EC 3.6.3.44, 3.6.3.1
   1-Myristoylglycerophosphoethanolamine (C14:0 Pe) [extracellular] -> 1-Myristoylglycerophosphoethanolamine (C14:0 Pe) [cytosol]
   Evidence: PMID 10856719 Closed in the default model.

3872. Transport of 1-Pentadecanoylglycerophosphoethanolamine (C15:0 Pe), EC 3.6.3.1
   ATP [cytosol] + H2O [cytosol] + 1-Pentadecanoylglycerophosphoethanolamine (C15:0 Pe) [cytosol] -> ADP [cytosol] + H+ [cytosol] + Pi [cytosol] + 1-Pentadecanoylglycerophosphoethanolamine (C15:0 Pe) [extracellular]
   Genes: ATP11A or ATP11C
   Evidence: PMID 25947375 Closed in the default model.

3873. Transport of 1-Pentadecanoylglycerophosphoethanolamine (C15:0 Pe), Vescicular, EC 3.6.3.44, 3.6.3.1
   1-Pentadecanoylglycerophosphoethanolamine (C15:0 Pe) [extracellular] -> 1-Pentadecanoylglycerophosphoethanolamine (C15:0 Pe) [cytosol]
   Evidence: PMID 10856719 Closed in the default model.

3874. Transport of 1-Hexadecenoylglycerophosphoethanolamine (C16:1 Pe, Delta 9), EC 3.6.3.1
   ATP [cytosol] + H2O [cytosol] + 1-Hexadecenoylglycerophosphoethanolamine (C16:1 Pe, Delta 9) [cytosol] -> ADP [cytosol] + H+ [cytosol] + Pi [cytosol] + 1-Hexadecenoylglycerophosphoethanolamine (C16:1 Pe, Delta 9) [extracellular]
   Genes: ATP11A or ATP11C
   Evidence: PMID 25947375 Closed in the default model.

3875. Transport of 1-Hexadecenoylglycerophosphoethanolamine (C16:1 Pe, Delta 9), Vescicular, EC 3.6.3.44, 3.6.3.1
   1-Hexadecenoylglycerophosphoethanolamine (C16:1 Pe, Delta 9) [extracellular] -> 1-Hexadecenoylglycerophosphoethanolamine (C16:1 Pe, Delta 9) [cytosol]
   Evidence: PMID 10856719 Closed in the default model.

3876. Transport of 1-Heptadecanoylglycerophosphoethanolamine (C17:0 Pe), EC 3.6.3.1
   ATP [cytosol] + H2O [cytosol] + 1-Heptadecanoylglycerophosphoethanolamine (C17:0 Pe) [cytosol] -> ADP [cytosol] + H+ [cytosol] + Pi [cytosol] + 1-Heptadecanoylglycerophosphoethanolamine (C17:0 Pe) [extracellular]
   Genes: ATP11A or ATP11C
   Evidence: PMID 25947375 Closed in the default model.

3877. Transport of 1-Heptadecanoylglycerophosphoethanolamine (C17:0 Pe), Vescicular, EC 3.6.3.44, 3.6.3.1
   1-Heptadecanoylglycerophosphoethanolamine (C17:0 Pe) [extracellular] -> 1-Heptadecanoylglycerophosphoethanolamine (C17:0 Pe) [cytosol]
   Evidence: PMID 10856719 Closed in the default model.

3878. 1-Eicosatrienoylglycerophosphoethanolamine (Delta 11, 14, 17), Lpe (20:3), EC 3.6.3.1
   ATP [cytosol] + H2O [cytosol] + 1-Eicosatrienoylglycerophosphoethanolamine (Delta 11, 14, 17), Lpe (20:3) [cytosol] -> ADP [cytosol] + H+ [cytosol] + Pi [cytosol] + 1-Eicosatrienoylglycerophosphoethanolamine (Delta 11, 14, 17), Lpe (20:3) [extracellular]
   Genes: ATP11A or ATP11C
   Evidence: PMID 25947375 Closed in the default model.

3879. 1-Eicosatrienoylglycerophosphoethanolamine (Delta 11, 14, 17), Lpe (20:3), Vescicular, EC 3.6.3.44, 3.6.3.1
   1-Eicosatrienoylglycerophosphoethanolamine (Delta 11, 14, 17), Lpe (20:3) [extracellular] -> 1-Eicosatrienoylglycerophosphoethanolamine (Delta 11, 14, 17), Lpe (20:3) [cytosol]
   Evidence: PMID 10856719 Closed in the default model.

3880. Transport of 1-Docosahexenoylglyceroethanolamine (Delta 4, 7, 10, 13, 16, 19), Lpe (22:6), EC 3.6.3.1
   ATP [cytosol] + H2O [cytosol] + 1-Docosahexenoylglyceroethanolamine (Delta 4, 7, 10, 13, 16, 19), Lpe (22:6) [cytosol] -> ADP [cytosol] + H+ [cytosol] + Pi [cytosol] + 1-Docosahexenoylglyceroethanolamine (Delta 4, 7, 10, 13, 16, 19), Lpe (22:6) [extracellular]
   Genes: ATP11A or ATP11C
   Evidence: PMID 25947375 Closed in the default model.

3881. Transport of 1-Docosahexenoylglyceroethanolamine (Delta 4, 7, 10, 13, 16, 19), Lpe (22:6), Vescicular, EC 3.6.3.44, 3.6.3.1
   1-Docosahexenoylglyceroethanolamine (Delta 4, 7, 10, 13, 16, 19), Lpe (22:6) [extracellular] -> 1-Docosahexenoylglyceroethanolamine (Delta 4, 7, 10, 13, 16, 19), Lpe (22:6) [cytosol]
   Evidence: PMID 10856719 Closed in the default model.

3882. Transport of 2-Linoleoylglycerophosphoethanolamine, EC 3.6.3.1
   ATP [cytosol] + H2O [cytosol] + 2-Linoleoylglycerophosphoethanolamine [cytosol] -> ADP [cytosol] + H+ [cytosol] + Pi [cytosol] + 2-Linoleoylglycerophosphoethanolamine [extracellular]
   Genes: ATP11A or ATP11C
   Evidence: PMID 25947375 Closed in the default model.

3883. Transport of 2-Linoleoylglycerophosphoethanolamine, Vescicular, EC 3.6.3.44, 3.6.3.1
   2-Linoleoylglycerophosphoethanolamine [extracellular] -> 2-Linoleoylglycerophosphoethanolamine [cytosol]
   Evidence: PMID 10856719 Closed in the default model.

3884. Transport of 1-Arachidonoyl-Sn-Glycero-3-Phosphoethanolamine, EC 3.6.3.1
   ATP [cytosol] + H2O [cytosol] + 1-Arachidonoyl-Sn-Glycero-3-Phosphoethanolamine [cytosol] -> ADP [cytosol] + H+ [cytosol] + Pi [cytosol] + 1-Arachidonoyl-Sn-Glycero-3-Phosphoethanolamine [extracellular]
   Genes: ATP11A or ATP11C
   Evidence: PMID 25947375 Closed in the default model.

3885. Transport of 1-Arachidonoyl-Sn-Glycero-3-Phosphoethanolamine, Vescicular, EC 3.6.3.44, 3.6.3.1
   1-Arachidonoyl-Sn-Glycero-3-Phosphoethanolamine [extracellular] -> 1-Arachidonoyl-Sn-Glycero-3-Phosphoethanolamine [cytosol]
   Evidence: PMID 10856719 Closed in the default model.

3886. Transport of 1-Dihomo-Linolenoylglycerophosphoethanolamine (20:3, Delta 8, 11, 14), EC 3.6.3.1
   ATP [cytosol] + H2O [cytosol] + 1-Dihomo-Linolenoylglycerophosphoethanolamine (20:3, Delta 8, 11, 14) [cytosol] -> ADP [cytosol] + H+ [cytosol] + Pi [cytosol] + 1-Dihomo-Linolenoylglycerophosphoethanolamine (20:3, Delta 8, 11, 14) [extracellular]
   Genes: ATP11A or ATP11C
   Evidence: PMID 25947375 Closed in the default model.

3887. Transport of 1-Dihomo-Linolenoylglycerophosphoethanolamine (20:3, Delta 8, 11, 14), Vescicular, EC 3.6.3.44, 3.6.3.1
   1-Dihomo-Linolenoylglycerophosphoethanolamine (20:3, Delta 8, 11, 14) [extracellular] -> 1-Dihomo-Linolenoylglycerophosphoethanolamine (20:3, Delta 8, 11, 14) [cytosol]
   Evidence: PMID 10856719 Closed in the default model.

3888. Transport of 1-Linoleoylglycerophosphoethanolamine (Delta 9, 12), EC 3.6.3.1
   ATP [cytosol] + H2O [cytosol] + 1-Linoleoylglycerophosphoethanolamine (Delta 9,12) [cytosol] -> ADP [cytosol] + H+ [cytosol] + Pi [cytosol] + 1-Linoleoylglycerophosphoethanolamine (Delta 9,12) [extracellular]
   Genes: ATP11A or ATP11C
   Evidence: PMID 25947375 Closed in the default model.

3889. Transport of 1-Linoleoylglycerophosphoethanolamine (Delta 9, 12), Vescicular, EC 3.6.3.44, 3.6.3.1
   1-Linoleoylglycerophosphoethanolamine (Delta 9,12) [extracellular] -> 1-Linoleoylglycerophosphoethanolamine (Delta 9,12) [cytosol]
   Evidence: PMID 10856719 Closed in the default model.

3890. Transport of 1-Palmitoylglycerophosphoethanolamine, EC 3.6.3.1
   ATP [cytosol] + H2O [cytosol] + 1-Palmitoylglycerophosphoethanolamine [cytosol] -> ADP [cytosol] + H+ [cytosol] + Pi [cytosol] + 1-Palmitoylglycerophosphoethanolamine [extracellular]
   Genes: ATP11A or ATP11C
   Evidence: PMID 25947375 Closed in the default model.

3891. Transport of 1-Palmitoylglycerophosphoethanolamine, Vescicular, EC 3.6.3.1
   1-Palmitoylglycerophosphoethanolamine [extracellular] -> 1-Palmitoylglycerophosphoethanolamine [cytosol]
   Evidence: PMID 10856719 Closed in the default model.

3892. Transport of 1-Oleoylglycerophosphoethanolamine (Delta 9), EC 3.6.3.1
   ATP [cytosol] + H2O [cytosol] + 1-Oleoylglycerophosphoethanolamine (Delta 9) [cytosol] -> ADP [cytosol] + H+ [cytosol] + Pi [cytosol] + 1-Oleoylglycerophosphoethanolamine (Delta 9) [extracellular]
   Genes: ATP11A or ATP11C
   Evidence: PMID 25947375 Closed in the default model.

3893. Transport of 1-Oleoylglycerophosphoethanolamine (Delta 9), Vescicular, EC 3.6.3.1
   1-Oleoylglycerophosphoethanolamine (Delta 9) [extracellular] -> 1-Oleoylglycerophosphoethanolamine (Delta 9) [cytosol]
   Evidence: PMID 10856719 Closed in the default model.

3894. Transport of 1-Palmitoylglycerophosphocholine, EC 3.6.3.44, 3.6.3.1
   ATP [cytosol] + H2O [cytosol] + 1-Palmitoylglycerophosphocholine [cytosol] -> ADP [cytosol] + H+ [cytosol] + Pi [cytosol] + 1-Palmitoylglycerophosphocholine [extracellular]
   Genes: ABCB4 or ATP8B1 or ATP8B2 or ABCA1 or ATP10A
   Evidence: PMID 9070263, 11355874, 25947375 Closed in the default model.

3895. Transport of 1-Palmitoylglycerophosphocholine, Vescicular, EC 3.6.3.44, 3.6.3.1
   1-Palmitoylglycerophosphocholine [extracellular] -> 1-Palmitoylglycerophosphocholine [cytosol]
   Evidence: PMID 10856719 Closed in the default model.

3896. Transport of 1-Stearoylglycerophosphoethanolamine, EC 3.6.3.1
   ATP [cytosol] + H2O [cytosol] + 1-Stearoylglycerophosphoethanolamine [cytosol] -> ADP [cytosol] + H+ [cytosol] + Pi [cytosol] + 1-Stearoylglycerophosphoethanolamine [extracellular]
   Genes: ATP11A or ATP11C
   Evidence: PMID 25947375 Closed in the default model.

3897. Transport of 1-Stearoylglycerophosphoethanolamine, Vescicular, EC 3.6.3.1
   1-Stearoylglycerophosphoethanolamine [extracellular] -> 1-Stearoylglycerophosphoethanolamine [cytosol]
   Evidence: PMID 10856719 Closed in the default model.

3898. Transport of Sphingomyelin (D18:0/24:1)
   Sm (D18:0/24:1), Sphingomyelin [cytosol] -> Sm (D18:0/24:1), Sphingomyelin [extracellular] Closed in the default model.

3899. Transport of Sphingomyelin (D18:0/24:1) Vescicular Transport, EC 3.6.3.1
   Sm (D18:0/24:1), Sphingomyelin [extracellular] -> Sm (D18:0/24:1), Sphingomyelin [cytosol]
   Evidence: PMID 11581500, 10856719 Closed in the default model.

3900. Transport of Sphingomyelin (D18:0/24:1), Active Transport, EC 3.6.3.44
   ATP [cytosol] + H2O [cytosol] + Sm (D18:0/24:1), Sphingomyelin [cytosol] -> ADP [cytosol] + H+ [cytosol] + Pi [cytosol] + Sm (D18:0/24:1), Sphingomyelin [extracellular]
   Genes: ABCB1 or ABCC1 Closed in the default model.

3901. Transport of Sphingomyelin (D18:1/14:0)
   Sm (D18:1/14:0), Sphingomyelin [cytosol] -> Sm (D18:1/14:0), Sphingomyelin [extracellular] Closed in the default model.

3902. Transport of Sphingomyelin (D18:1/14:0), Vescicular Transport, EC 3.6.3.1
   Sm (D18:1/14:0), Sphingomyelin [extracellular] -> Sm (D18:1/14:0), Sphingomyelin [cytosol]
   Evidence: PMID 11581500, 10856719 Closed in the default model.

3903. Transport of Sphingomyelin (D18:1/14:0), Active Transport, EC 3.6.3.44
   ATP [cytosol] + H2O [cytosol] + Sm (D18:1/14:0), Sphingomyelin [cytosol] -> ADP [cytosol] + H+ [cytosol] + Pi [cytosol] + Sm (D18:1/14:0), Sphingomyelin [extracellular]
   Genes: ABCB1 or ABCC1 Closed in the default model.

3904. Transport of Sphingomyelin (D18:1/15:0)
   Sm (D18:1/15:0), Sphingomyelin [cytosol] -> Sm (D18:1/15:0), Sphingomyelin [extracellular] Closed in the default model.

3905. Transport of Sphingomyelin (D18:1/15:0), Vescicular Transport, EC 3.6.3.1
   Sm (D18:1/15:0), Sphingomyelin [extracellular] -> Sm (D18:1/15:0), Sphingomyelin [cytosol]
   Evidence: PMID 11581500, 10856719 Closed in the default model.

3906. Transport of Sphingomyelin (D18:1/15:0), Active Transport, EC 3.6.3.44
   ATP [cytosol] + H2O [cytosol] + Sm (D18:1/15:0), Sphingomyelin [cytosol] -> ADP [cytosol] + H+ [cytosol] + Pi [cytosol] + Sm (D18:1/15:0), Sphingomyelin [extracellular]
   Genes: ABCB1 or ABCC1 Closed in the default model.

3907. Transport of Sphingomyelin (D18:1/16:0)
   Sm (D18:1/16:0), Sphingomyelin [cytosol] -> Sm (D18:1/16:0), Sphingomyelin [extracellular] Closed in the default model.

3908. Transport of Sphingomyelin (D18:1/16:0), Vescicular Transport, EC 3.6.3.1
   Sm (D18:1/16:0), Sphingomyelin [extracellular] -> Sm (D18:1/16:0), Sphingomyelin [cytosol]
   Evidence: PMID 11581500, 10856719 Closed in the default model.